KBase model GCF_000091325.1: Nitrogen metabolism
Organism: Shewanella violacea DSS12
5 reactions and 6 genes.
The model file names no subsystems; reactions are grouped by the subsystem or pathway that their identifiers have in BiGG, VMH, KEGG or MetaCyc, so a group may be only a fragment of its pathway.

1. ammonium-hydroxide:NADP+ oxidoreductase (rxn00568_c0), EC 1.6.6.-, 1.7.1.15, 1.7.1.4
   3 NADH + 5 H+ + Nitrite → 2 H2O + 3 NAD + NH3  (cytosol)
   Genes: SVI_RS16610 and SVI_RS12775 and SVI_RS12770 and SVI_RS16605

2. carbonate hydro-lyase (carbon-dioxide-forming) (rxn00102_c0), EC 4.2.1.1
   H+ + H2CO3 ⇌ H2O + CO2  (cytosol)
   Genes: SVI_RS09080

3. nitric oxide, NAD(P)H2:oxygen oxidoreductase (rxn03990_c0), EC 1.14.12.17
   NADH + 2 O2 + 2 NO ⇌ NAD + H+ + 2 Nitrate  (cytosol)
   Genes: SVI_RS03250

4. nitric oxide, NADPH2:oxygen oxidoreductase (rxn03991_c0), EC 1.14.12.17
   NADPH + 2 O2 + 2 NO ⇌ NADP + H+ + 2 Nitrate  (cytosol)
   Genes: SVI_RS03250

5. Nitrite reductase (NAD(P)H) (rxn00569_c0), EC 1.7.1.4
   3 NADPH + 5 H+ + Nitrite → 2 H2O + 3 NADP + NH3  (cytosol)
   Genes: (SVI_RS12775 and SVI_RS16605) or (SVI_RS12770 and SVI_RS16610)